Gramella_0 (cgj-tang/MAMBO_MCMC_run): Tyrosine metabolism
Organism: Christiangramia forsetii KT0803
4 reactions and 5 genes.
The model file names no subsystems; reactions are grouped by the subsystem or pathway that their identifiers have in BiGG, VMH, KEGG or MetaCyc, so a group may be only a fragment of its pathway.

1. Homogentisate:oxygen 1,2-oxidoreductase (decyclizing), EC 1.13.11.5
   O2 + Homogentisate ⇌ H+ + 4-Maleylacetoacetate  (cytosol_0)
   Genes: fig|411154.11.peg.3054

2. L tyrosine carboxy lyase tyramine forming, EC 4.1.1.25, 4.1.1.28
   H+ + L-Tyrosine → CO2 + Tyramine  (cytosol_0)
   Genes: fig|411154.11.peg.1433

3. 3 4 Dihydroxy L phenylalanine carboxy lyase, EC 4.1.1.25, 4.1.1.28
   H+ + L-Dopa ⇌ CO2 + Dopamine  (cytosol_0)
   Genes: fig|411154.11.peg.1433

4. 3,4-Dihydroxyphenylethyleneglycol:NAD+ oxidoreductase, EC 1.1.1.1
   NAD + 3,4-Dihydroxyphenylethyleneglycol ⇌ NADH + H+ + 3,4-Dihydroxymandelaldehyde  (cytosol_0)
   Genes: (fig|411154.11.peg.735) or (fig|411154.11.peg.2010) or (fig|411154.11.peg.1652)

Genes: fig|411154.11.peg.3054, fig|411154.11.peg.1433, fig|411154.11.peg.735, fig|411154.11.peg.2010, fig|411154.11.peg.1652